Lysine biosynthesis - Thermococcus sp. AM4
KEGG pathway tha00300
Organism: Thermococcus sp. AM4 (Prokaryotes > Archaea > Methanobacteriota > Thermococcus)
Projected from a reference pathway through KEGG orthologs, so not all of it need apply to this organism.
Class: Metabolism > Amino acid metabolism

Reactions
  2-Oxoadipate <=> L-2-Aminoadipate. L-2-Aminoadipate + 2-Oxoglutarate <=> 2-Oxoadipate + L-Glutamate (R01939, EC 2.6.1.39). Catalysed by 2-aminoadipate transaminase: TAM4_626.
  meso-2,6-Diaminoheptanedioate => L-Lysine. meso-2,6-Diaminoheptanedioate <=> L-Lysine + CO2 (R00451, EC 4.1.1.20). Catalysed by diaminopimelate decarboxylase: TAM4_1880.
  N-Succinyl-LL-2,6-diaminoheptanedioate => LL-2,6-Diaminoheptanedioate. N-Succinyl-LL-2,6-diaminoheptanedioate + H2O <=> Succinate + LL-2,6-Diaminoheptanedioate (R02734, EC 3.5.1.18). Catalysed by succinyl-diaminopimelate desuccinylase: TAM4_437.
  L-Homoserine <=> L-Aspartate 4-semialdehyde. L-Homoserine + NAD+ <=> L-Aspartate 4-semialdehyde + NADH + H+ (R01773, EC 1.1.1.3). Catalysed by homoserine dehydrogenase: TAM4_378.
  L-Homoserine <=> L-Aspartate 4-semialdehyde. L-Homoserine + NADP+ <=> L-Aspartate 4-semialdehyde + NADPH + H+ (R01775, EC 1.1.1.3). Catalysed by homoserine dehydrogenase: TAM4_378.
